ReBMPyr (HelgeMonsson/MasterThesis): Purine and Pyrimidine Biosynthesis
Organism: Escherichia coli str. K-12 substr. MG1655
29 reactions and 25 genes.
The model file names no subsystems; reactions are grouped by the subsystem or pathway that their identifiers have in BiGG, VMH, KEGG or MetaCyc, so a group may be only a fragment of its pathway.

reaction | equation | compartment | EC | gene rule | PMID
Phosphoribosylaminoimidazole carboxylase (mutase rxn) | 5-amino-1-(5-phospho-D-ribosyl)imidazole-4-carboxylate <-> 5-phosphoribosyl-5-carboxyaminoimidazole | cytosol | 5.4.99.18 | purE | -
Aspartate carbamoyltransferase | L-Aspartate + Carbamoyl phosphate -> N-Carbamoyl-L-aspartate + H+ + Phosphate | cytosol | 2.1.3.2 | (pyrI and pyrB) or pyrB | -
Dihydroorotase | (S)-Dihydroorotate + H2O <-> N-Carbamoyl-L-aspartate + H+ | cytosol | 3.5.2.3 | pyrC | -
CTP synthase (glutamine) | ATP + L-Glutamine + H2O + UTP -> ADP + CTP + L-Glutamate + 2 H+ + Phosphate | cytosol | 6.3.4.2 | pyrG | -
Dihydoorotic acid dehydrogenase (quinone8) | (S)-Dihydroorotate + Ubiquinone-8 -> Orotate + Ubiquinol-8 | cytosol | - | pyrD | -
Orotate phosphoribosyltransferase | Orotidine 5'-phosphate + Diphosphate <-> Orotate + 5-Phospho-alpha-D-ribose 1-diphosphate | cytosol | 2.4.2.10 | pyrE | -
Glutamine phosphoribosyldiphosphate amidotransferase | L-Glutamine + H2O + 5-Phospho-alpha-D-ribose 1-diphosphate -> L-Glutamate + Diphosphate + 5-Phospho-beta-D-ribosylamine | cytosol | 2.4.2.14 | purF | -
Phosphoribosylglycinamide synthase | ATP + Glycine + 5-Phospho-beta-D-ribosylamine <-> ADP + N1-(5-Phospho-D-ribosyl)glycinamide + H+ + Phosphate | cytosol | 6.3.4.13 | purD | -
Phosphoribosylglycinamide formyltransferase | 10-Formyltetrahydrofolate + N1-(5-Phospho-D-ribosyl)glycinamide <-> N2-Formyl-N1-(5-phospho-D-ribosyl)glycinamide + H+ + 5,6,7,8-Tetrahydrofolate | cytosol | 2.1.2.2 | purN | -
Phosphoribosylformylglycinamidine synthase | ATP + N2-Formyl-N1-(5-phospho-D-ribosyl)glycinamide + L-Glutamine + H2O -> ADP + 2-(Formamido)-N1-(5-phospho-D-ribosyl)acetamidine + L-Glutamate + H+ + Phosphate | cytosol | 6.3.5.3 | purL | -
Phosphoribosylaminoimidazole synthase | ATP + 2-(Formamido)-N1-(5-phospho-D-ribosyl)acetamidine -> ADP + 5-amino-1-(5-phospho-D-ribosyl)imidazole + 2 H+ + Phosphate | cytosol | 6.3.3.1 | purM | -
Phosphoribosylaminoimidazole carboxylase | 5-amino-1-(5-phospho-D-ribosyl)imidazole + ATP + Bicarbonate -> 5-phosphoribosyl-5-carboxyaminoimidazole + ADP + H+ + Phosphate | cytosol | 6.3.4.18 | purK | -
Phosphoribosylaminoimidazolecarboxamide formyltransferase | 10-Formyltetrahydrofolate + 5-Amino-1-(5-Phospho-D-ribosyl)imidazole-4-carboxamide <-> 5-Formamido-1-(5-phospho-D-ribosyl)imidazole-4-carboxamide + 5,6,7,8-Tetrahydrofolate | cytosol | 2.1.2.3 | purH | -
IMP cyclohydrolase | H2O + IMP <-> 5-Formamido-1-(5-phospho-D-ribosyl)imidazole-4-carboxamide | cytosol | 2.1.2.3, 3.5.4.10 | purH | -
GAR transformylase-T | ATP + Formate + N1-(5-Phospho-D-ribosyl)glycinamide -> ADP + N2-Formyl-N1-(5-phospho-D-ribosyl)glycinamide + H+ + Phosphate | cytosol | 2.1.2, 2.1.2.- | purT | -
Dihydroorotic acid (menaquinone-8) | (S)-Dihydroorotate + Menaquinone 8 -> Menaquinol 8 + Orotate | cytosol | - | pyrD | -
Orotidine-5'-phosphate decarboxylase | H+ + Orotidine 5'-phosphate -> CO2 + UMP | cytosol | 4.1.1.23 | pyrF | -
Purine Nucleoside Phorphoramidase | GMP-N-?-(N-?-acetyl lysine methyl ester) 5'-phosphoramidate + H2O -> GMP + N-?-acetyl lysine methyl ester | cytosol | - | hinT | -
GMP reductase | GMP + 2 H+ + NADPH -> IMP + NADP+ + Ammonium | cytosol | 1.7.1.7 | guaC | -
Adenylosuccinate synthase | L-Aspartate + GTP + IMP -> N6-(1,2-Dicarboxyethyl)-AMP + GDP + 2 H+ + Phosphate | cytosol | 6.3.4.4 | purA | -
Adenylsuccinate lyase | N6-(1,2-Dicarboxyethyl)-AMP <-> AMP + Fumarate | cytosol | 4.3.2.2 | purB | -
Adenylosuccinate lyase | (S)-2-[5-Amino-1-(5-phospho-D-ribosyl)imidazole-4-carboxamido]succinate <-> 5-Amino-1-(5-Phospho-D-ribosyl)imidazole-4-carboxamide + Fumarate | cytosol | 4.3.2.2 | purB | -
Fumarate dependent DHORD | (S)-Dihydroorotate + Fumarate -> Orotate + Succinate | cytosol | 1.3.98.1 | - | -
IMP dehydrogenase | H2O + IMP + NAD+ -> H+ + NADH + Xanthosine 5'-phosphate | cytosol | 1.1.1.205 | guaB | -
GMP synthase | ATP + Ammonium + Xanthosine 5'-phosphate -> AMP + GMP + 2 H+ + Diphosphate | cytosol | 6.3.5.2 | guaA | -
GMP synthase | ATP + L-Glutamine + H2O + Xanthosine 5'-phosphate -> AMP + L-Glutamate + GMP + 2 H+ + Diphosphate | cytosol | 6.3.5.2 | guaA | -
Phosphoribosylaminoimidazolesuccinocarboxamide synthase | 5-amino-1-(5-phospho-D-ribosyl)imidazole-4-carboxylate + L-Aspartate + ATP -> (S)-2-[5-Amino-1-(5-phospho-D-ribosyl)imidazole-4-carboxamido]succinate + ADP + H+ + Phosphate | cytosol | 6.3.2.6 | purC | -
Pseudouridine kinase | ATP + Pseudouridine -> ADP + H+ + Pseudouridine 5 phosphate | cytosol | - | psuK | -
YUMP synthetase | Alpha-D-Ribose 5-phosphate + Uracil <-> H2O + Pseudouridine 5 phosphate | cytosol | - | psuG | -

Genes: purB, purA, purH, purK, purE, pyrI, pyrB, pyrG, pyrD, pyrC, purN, purT, purF, guaC, guaA, guaB, pyrF, pyrE, hinT, purD, purM, purC, purL, psuK, psuG